Cardiolipin Biosynthesis CL(a-13:0/a-21:0/i-13:0/i-13:0) (SMP0044744, PW045648)

Organism: Homo sapiens
Category: Disease

Reactions and transport:
1. NADH + Dihydroxyacetone phosphate + Hydrogen Ion => NAD + Glycerol 3-phosphate; catalysed by Glycerol-3-phosphate dehydrogenase [NAD(+)], cytoplasmic (GPD1)
2. Anteisotridecanoyl-CoA + Glycerol 3-phosphate => Coenzyme A + LPA(a-13:0/0:0); catalysed by Glycerol-3-phosphate acyltransferase 1, mitochondrial (GPAM)
3. Anteisoheneicosanoyl-CoA + LPA(a-13:0/0:0) => Coenzyme A + PA(a-13:0/a-21:0); catalysed by 1-acyl-sn-glycerol-3-phosphate acyltransferase epsilon (AGPAT5)
4. Cytidine triphosphate + PA(a-13:0/a-21:0) => CDP-DG(a-13:0/a-21:0) + Pyrophosphate; catalysed by Phosphatidate cytidylyltransferase 2 (CDS2); EC 2.7.7.41
5. CDP-DG(a-13:0/a-21:0) + Glycerol 3-phosphate => Cytidine monophosphate + PGP(a-13:0/a-21:0); catalysed by CDP-diacylglycerol--glycerol-3-phosphate 3-phosphatidyltransferase, mitochondrial (PGS1); EC 2.7.8.5
6. PGP(a-13:0/a-21:0) + Water => PG(a-13:0/a-21:0) + Phosphate; catalysed by Phosphatidylglycerophosphatase and protein-tyrosine phosphatase 1 (PTPMT1)
7. PG(a-13:0/a-21:0) + CDP-DG(i-13:0/i-13:0) => CL(a-13:0/a-21:0/i-13:0/i-13:0) + Cytidine monophosphate; catalysed by Cardiolipin synthase (CRLS1)

Linked pathways:
Glycolysis via Dihydroxyacetone phosphate

Proteins:
Phosphatidate cytidylyltransferase 2 (CDS2, O95674); Cardiolipin synthase (CRLS1, Q9UJA2); CDP-diacylglycerol--glycerol-3-phosphate 3-phosphatidyltransferase, mitochondrial (PGS1, Q32NB8); Glycerol-3-phosphate acyltransferase 1, mitochondrial (GPAM, Q9HCL2); Glycerol-3-phosphate dehydrogenase [NAD(+)], cytoplasmic (GPD1, P21695); Phosphatidylglycerophosphatase and protein-tyrosine phosphatase 1 (PTPMT1, Q8WUK0); 1-acyl-sn-glycerol-3-phosphate acyltransferase epsilon (AGPAT5, Q9NUQ2)

Metabolites:
Anteisoheneicosanoyl-CoA; Anteisotridecanoyl-CoA; CDP-DG(a-13:0/a-21:0); CDP-DG(i-13:0/i-13:0); CL(a-13:0/a-21:0/i-13:0/i-13:0); Coenzyme A; Cytidine monophosphate; Cytidine triphosphate; Dihydroxyacetone phosphate; Glycerol 3-phosphate; Hydrogen Ion; LPA(a-13:0/0:0); NAD; NADH; PA(a-13:0/a-21:0); PG(a-13:0/a-21:0); PGP(a-13:0/a-21:0); Phosphate; Pyrophosphate; Water

Summary:
Cardiolipin (CL) is an important component of the inner mitochondrial membrane where it constitutes about 20% of the total lipid composition. It is essential for the optimal function of numerous enzymes that are involved in mitochondrial energy metabolism. (Wikipedia) Cardiolipin biosynthesis occurs mainly in the mitochondria, but there also exists an alternative synthesis route for CDP-diacylglycerol that takes place in the endoplasmic reticulum. This second route may supplement this pathway. All membrane-localized enzymes are coloured dark green in the image. First, dihydroxyacetone phosphate (or glycerone phosphate) from glycolysis is used by the cytosolic enzyme glycerol-3-phosphate dehydrogenase [NAD(+)] to synthesize sn-glycerol 3-phosphate. Second, the mitochondrial outer membrane enzyme glycerol-3-phosphate acyltransferase esterifies an acyl-group to the sn-1 position of sn-glycerol 3-phosphate to form 1-acyl-sn-glycerol 3-phosphate (lysophosphatidic acid or LPA). Third, the enzyme 1-acyl-sn-glycerol-3-phosphate acyltransferase converts LPA into phosphatidic acid (PA or 1,2-diacyl-sn-glycerol 3-phosphate) by esterifying an acyl-group to the sn-2 position of the glycerol backbone. PA is then transferred to the inner mitochondrial membrane to continue cardiolipin synthesis. Fourth, magnesium-dependent phosphatidate cytidylyltransferase catalyzes the conversion of PA into CDP-diacylglycerol. Fifth, CDP-diacylglycerol--glycerol-3-phosphate 3-phosphatidyltransferase synthesizes phosphatidylglycerophosphate (PGP). Sixth, phosphatidylglycerophosphatase and protein-tyrosine phosphatase dephosphorylates PGP to form phosphatidylglycerol (PG). Last, cardiolipin synthase catalyzes the synthesis of cardiolipin by transferring a phosphatidyl group from a second CDP-diacylglycerol to PG. It requires a divalent metal cation cofactor. Newly synthesized cardiolipins undergo remodeling, a process carried out by the enzyme tafazzin. A mutated tafazzin gene disrupts this post-synthetic remodeling and causes Barth syndrome (BTHS), an X-linked human disease (PMID: 16973164). BTHS patients seem to lack acyl specificity and consequently, many potential cardiolipin species can exist (PMID: 16226238).

References:
PMID 16678169, PMID 21173190, PMID 22409430, PMID 18238778, PMID 16460752, PMID 24549054, PMID 7772607, PMID 14702039, PMID 17974005